# Cardiolipin Biosynthesis CL(12:0/i-14:0/24:0/a-25:0) (SMP0268064)

Organism: Mus musculus
Category: Metabolite Pathway / Metabolic

## Description
Cardiolipin (CL) is an important component of the inner mitochondrial membrane where it constitutes about 20% of the total lipid composition. It is essential for the optimal function of numerous enzymes that are involved in mitochondrial energy metabolism (Wikipedia). Cardiolipin biosynthesis occurs mainly in the mitochondria, but there also exists an alternative synthesis route for CDP-diacylglycerol that takes place in the endoplasmic reticulum. This second route may supplement this pathway. All membrane-localized enzymes are coloured dark green in the image. First, dihydroxyacetone phosphate (or glycerone phosphate) from glycolysis is used by the cytosolic enzyme glycerol-3-phosphate dehydrogenase [NAD(+)] to synthesize sn-glycerol 3-phosphate. Second, the mitochondrial outer membrane enzyme glycerol-3-phosphate acyltransferase esterifies an acyl-group to the sn-1 position of sn-glycerol 3-phosphate to form 1-acyl-sn-glycerol 3-phosphate (lysophosphatidic acid or LPA). Third, the enzyme 1-acyl-sn-glycerol-3-phosphate acyltransferase converts LPA into phosphatidic acid (PA or 1,2-diacyl-sn-glycerol 3-phosphate) by esterifying an acyl-group to the sn-2 position of the glycerol backbone. PA is then transferred to the inner mitochondrial membrane to continue cardiolipin synthesis. Fourth, magnesium-dependent phosphatidate cytidylyltransferase catalyzes the conversion of PA into CDP-diacylglycerol. Fifth, CDP-diacylglycerol--glycerol-3-phosphate 3-phosphatidyltransferase synthesizes phosphatidylglycerophosphate (PGP). Sixth, phosphatidylglycerophosphatase and protein-tyrosine phosphatase dephosphorylates PGP to form phosphatidylglycerol (PG). Last, cardiolipin synthase catalyzes the synthesis of cardiolipin by transferring a phosphatidyl group from a second CDP-diacylglycerol to PG. It requires a divalent metal cation cofactor.

## References
PMID 3027100, PMID 3755721, PMID 3015943, PMID 1721057, PMID 16682971, PMID 16141072